Pyruvate metabolism in Bifidobacterium longum subsp. longum F8
Subsystem of Path2Models BMID000000142705, a genome-scale metabolic model of Bifidobacterium longum subsp. longum F8. It holds 21 reactions and 12 genes.
The model assigns no subsystems; reactions are grouped by the KEGG pathway of their KEGG reaction, so a group may be only a fragment of its pathway. Arrows are two-way because the pipeline did not curate directions.

1. ATP:acetate phosphotransferase, EC 2.7.2.1, 2.7.2.15
   acetyl phosphate(2-) + ADP ⇌ acetate + ATP  (intracellular)
   Genes: BIL_11990
   KEGG R00315

2. diphosphate:acetate phosphotransferase, EC 2.7.2.12
   acetyl phosphate(2-) + phosphate ⇌ diphosphate(3-) + acetate  (intracellular)
   Genes: BIL_11990
   KEGG R00320

3. Acetyl-CoA:carbon-dioxide ligase (ADP-forming), EC 6.4.1.2
   H(+) + malonyl-CoA(5-) + ADP + phosphate ⇌ acetyl-CoA(4-) + ATP + bicarbonate  (intracellular)
   Genes: BIL_04900
   KEGG R00742

4. acetyl-CoA:3-methyl-2-oxobutanoate C-acetyltransferase (thioester-hydrolysing, carboxymethyl-forming), EC 2.3.3.13, 4.1.3.12
   H2O + acetyl-CoA(4-) + 3-methyl-2-oxobutanoate ⇌ H(+) + CoA + (2S)-2-isopropylmalate(2-)  (intracellular)
   Genes: BIL_17950
   KEGG R01213

5. Acetyl-CoA:formate C-acetyltransferase, EC 1.97.1.4, 2.3.1.54
   CoA + pyruvate ⇌ acetyl-CoA(4-) + formate  (intracellular)
   Genes: BIL_11800 or BIL_13020
   KEGG R00212

6. pyruvate:ferredoxin 2-oxidoreductase (CoA-acetylating), EC 1.2.7.-, 1.2.7.1
   H(+) + CO(2) + reduced ferredoxin + acetyl-CoA(4-) ⇌ CoA + oxidized ferredoxin + pyruvate  (intracellular)
   Genes: BIL_11800 or BIL_13020
   KEGG R01196

7. (S)-Lactate:NAD+ oxidoreductase, EC 1.1.1.27
   H(+) + NADH(2-) + pyruvate ⇌ (S)-lactate + NAD(+)  (intracellular)
   Genes: BIL_06700 or BIL_09300
   KEGG R00703

8. (S)-Lactate:ferricytochrome-c 2-oxidoreductase, EC 1.1.2.3
   2 H(+) + pyruvate + 2 ferrocytochrome c ⇌ (S)-lactate + 2 ferricytochrome c  (intracellular)
   Genes: BIL_06700 or BIL_09300
   KEGG R00196

9. (S)-Lactate:oxaloacetate oxidoreductase, EC 1.1.99.7
   pyruvate + (S)-malate ⇌ (S)-lactate + oxaloacetate  (intracellular)
   Genes: BIL_06700 or BIL_09300
   KEGG R01447

10. phosphate:oxaloacetate carboxy-lyase (adding phosphate;phosphoenolpyruvate-forming), EC 4.1.1.31
   H(+) + oxaloacetate + phosphate ⇌ CO(2) + H2O + phosphoenolpyruvate  (intracellular)
   Genes: BIL_19140
   KEGG R00345

11. pyruvate:thiamin diphosphate acetaldehydetransferase (decarboxylating), EC 1.2.4.1, 2.2.1.6, 4.1.1.1
   H(+) + H(+) + pyruvate + Thiamine diphosphate ⇌ CO(2) + 2-Hydroxyethyl-ThPP  (intracellular)
   Genes: BIL_15560 or BIL_13020
   KEGG R00014

12. R03270, EC 1.2.4.1
   H(+) + [Dihydrolipoyllysine-residue acetyltransferase] S-acetyldihydrolipoyllysine + Thiamine diphosphate ⇌ 2-Hydroxyethyl-ThPP + Enzyme N6-(lipoyl)lysine  (intracellular)
   Genes: BIL_13020
   KEGG R03270

13. enzyme N6-(dihydrolipoyl)lysine:NAD+ oxidoreductase, EC 1.8.1.4
   H(+) + NADH(2-) + Enzyme N6-(lipoyl)lysine ⇌ dihydrolipoylprotein + NAD(+)  (intracellular)
   Genes: BIL_13020
   KEGG R07618

14. acetyl-CoA:enzyme N6-(dihydrolipoyl)lysine S-acetyltransferase, EC 2.3.1.12
   dihydrolipoylprotein + acetyl-CoA(4-) ⇌ CoA + [Dihydrolipoyllysine-residue acetyltransferase] S-acetyldihydrolipoyllysine  (intracellular)
   Genes: BIL_13020
   KEGG R02569

15. ATP:oxaloacetate carboxy-lyase (transphosphorylating;phosphoenolpyruvate-forming), EC 4.1.1.49
   CO(2) + ADP + phosphoenolpyruvate ⇌ ATP + oxaloacetate  (intracellular)
   Genes: BIL_19140
   KEGG R00341

16. GTP:oxaloacetate carboxy-lyase (adding GTP;phosphoenolpyruvate-forming), EC 4.1.1.32
   H(+) + oxaloacetate + GTP ⇌ CO(2) + GDP(2-) + phosphoenolpyruvate  (intracellular)
   Genes: BIL_19140
   KEGG R00431

17. ITP:oxaloacetate carboxy-lyase (adding ITP; phosphoenolpyruvate-forming), EC 4.1.1.32, 4.1.1.49
   H(+) + CO(2) + phosphoenolpyruvate + IDP ⇌ ITP(3-) + oxaloacetate  (intracellular)
   Genes: BIL_19140
   KEGG R00726

18. ATP:pyruvate 2-O-phosphotransferase, EC 2.7.1.40
   pyruvate + ATP ⇌ H(+) + ADP + phosphoenolpyruvate  (intracellular)
   Genes: BIL_12170
   KEGG R00200

19. NTP:pyruvate O2-phosphotransferase, EC 2.7.1.40
   pyruvate + ribonucleoside triphosphate ⇌ ribonucleoside diphosphate + phosphoenolpyruvate  (intracellular)
   Genes: BIL_12170
   KEGG R02320

20. ATP:pyruvate,water phosphotransferase, EC 2.7.9.2
   H2O + pyruvate + ATP ⇌ 2 H(+) + AMP + phosphoenolpyruvate + phosphate  (intracellular)
   Genes: BIL_12170
   KEGG R00199

21. Succinate:ubiquinone oxidoreductase, EC 1.3.5.1
   succinate(2-) + Ubiquinone ⇌ Ubiquinol + fumarate(2-)  (intracellular)
   Genes: BIL_11660 or BIL_11670
   KEGG R02164